Rhodosporidium toruloides-GEM_v1.3.0 (SysBioChalmers/MESBcourse): Transport (part 2 of 12)
Organism: Rhodotorula toruloides NP11
2039 reactions and 125 genes.
The model file names no subsystems; reactions are grouped by the subsystem or pathway that their identifiers have in BiGG, VMH, KEGG or MetaCyc, so a group may be only a fragment of its pathway.

187. ADP transport (r_1644)
   ADP [cytoplasm] -> ADP [nucleus]
   Note: Modeling reaction required for intercellular transport, gene unknown

188. ADP transport (reversible) (r_1644_REV)
   ADP [nucleus] -> ADP [cytoplasm]
   Note: Modeling reaction required for intercellular transport, gene unknown

189. ADP transport (r_1645)
   ADP [cytoplasm] -> ADP [endoplasmic reticulum]
   Note: Modeling reaction required for intercellular transport, gene unknown

190. ADP transport (reversible) (r_1645_REV)
   ADP [endoplasmic reticulum] -> ADP [cytoplasm]
   Note: Modeling reaction required for intercellular transport, gene unknown

191. AMP transport (r_1656)
   AMP [nucleus] -> AMP [cytoplasm]
   Note: Modeling reaction required for intercellular transport, gene unknown

192. AMP transport (reversible) (r_1656_REV)
   AMP [cytoplasm] -> AMP [nucleus]
   Note: Modeling reaction required for intercellular transport, gene unknown

193. ATP diffusion (r_1660)
   ATP [cytoplasm] -> ATP [nucleus]
   Note: Modeling reaction required for intercellular transport, gene unknown

194. ATP diffusion (reversible) (r_1660_REV)
   ATP [nucleus] -> ATP [cytoplasm]
   Note: Modeling reaction required for intercellular transport, gene unknown

195. ATP transport (r_1661)
   ATP [cytoplasm] -> ATP [endoplasmic reticulum]
   Note: Modeling reaction required for intercellular transport, gene unknown

196. ATP transport (reversible) (r_1661_REV)
   ATP [endoplasmic reticulum] -> ATP [cytoplasm]
   Note: Modeling reaction required for intercellular transport, gene unknown

197. CO2 transport (r_1691)
   carbon dioxide [cytoplasm] -> carbon dioxide [endoplasmic reticulum]
   Note: Modeling reaction required for intercellular transport, gene unknown

198. CO2 transport (reversible) (r_1691_REV)
   carbon dioxide [endoplasmic reticulum] -> carbon dioxide [cytoplasm]
   Note: Modeling reaction required for intercellular transport, gene unknown

199. CO2 transport (r_1694)
   carbon dioxide [nucleus] -> carbon dioxide [cytoplasm]
   Note: Modeling reaction required for intercellular transport, gene unknown

200. CO2 transport (reversible) (r_1694_REV)
   carbon dioxide [cytoplasm] -> carbon dioxide [nucleus]
   Note: Modeling reaction required for intercellular transport, gene unknown

201. CO2 transport (r_1695)
   carbon dioxide [cytoplasm] -> carbon dioxide [peroxisome]
   Note: Modeling reaction required for intercellular transport, gene unknown

202. CO2 transport (reversible) (r_1695_REV)
   carbon dioxide [peroxisome] -> carbon dioxide [cytoplasm]
   Note: Modeling reaction required for intercellular transport, gene unknown

203. CO2 transport (r_1696)
   carbon dioxide [cytoplasm] -> carbon dioxide [mitochondrion]
   Note: Modeling reaction required for intercellular transport, gene unknown

204. CO2 transport (reversible) (r_1696_REV)
   carbon dioxide [mitochondrion] -> carbon dioxide [cytoplasm]
   Note: Modeling reaction required for intercellular transport, gene unknown

205. CO2 transport (r_1697)
   carbon dioxide [cytoplasm] -> carbon dioxide [extracellular]
   Note: Modeling reaction required for intercellular transport, gene unknown

206. CO2 transport (reversible) (r_1697_REV)
   carbon dioxide [extracellular] -> carbon dioxide [cytoplasm]
   Note: Modeling reaction required for intercellular transport, gene unknown

207. coenzyme A transport (r_1698)
   coenzyme A [cytoplasm] -> coenzyme A [endoplasmic reticulum]
   Note: Modeling reaction required for intercellular transport, gene unknown

208. coenzyme A transport (reversible) (r_1698_REV)
   coenzyme A [endoplasmic reticulum] -> coenzyme A [cytoplasm]
   Note: Modeling reaction required for intercellular transport, gene unknown

209. coenzyme A transport (r_1699)
   coenzyme A [cytoplasm] -> coenzyme A [nucleus]
   Note: Modeling reaction required for intercellular transport, gene unknown

210. coenzyme A transport (reversible) (r_1699_REV)
   coenzyme A [nucleus] -> coenzyme A [cytoplasm]
   Note: Modeling reaction required for intercellular transport, gene unknown

211. coenzyme A transport (r_1700)
   coenzyme A [peroxisome] -> coenzyme A [cytoplasm]
   Note: Modeling reaction required for intercellular transport, gene unknown

212. coenzyme A transport (reversible) (r_1700_REV)
   coenzyme A [cytoplasm] -> coenzyme A [peroxisome]
   Note: Modeling reaction required for intercellular transport, gene unknown

213. deoxyadenosine transport (r_1728)
   2'-deoxyadenosine [extracellular] -> 2'-deoxyadenosine [cytoplasm]
   Note: Modeling reaction required for intercellular transport, gene unknown

214. deoxyinosine transport (r_1733)
   2'-deoxyinosine [extracellular] -> 2'-deoxyinosine [cytoplasm]
   Note: Modeling reaction required for intercellular transport, gene unknown

215. diphosphate transport (r_1747)
   diphosphate [cytoplasm] -> diphosphate [peroxisome]
   Note: Modeling reaction required for intercellular transport, gene unknown

216. diphosphate transport (reversible) (r_1747_REV)
   diphosphate [peroxisome] -> diphosphate [cytoplasm]
   Note: Modeling reaction required for intercellular transport, gene unknown

217. formate transport (r_1794)
   formate [mitochondrion] -> formate [cytoplasm]
   Note: Modeling reaction required for intercellular transport, gene unknown

218. formate transport (reversible) (r_1795_REV)
   formate [cytoplasm] -> formate [extracellular]
   Note: Modeling reaction required for intercellular transport, gene unknown

219. formate transport (r_1795)
   formate [extracellular] -> formate [cytoplasm]
   Note: Modeling reaction required for intercellular transport, gene unknown

220. GDP transport (r_1801)
   GDP [Golgi] -> GDP [cytoplasm]
   Note: Modeling reaction required for intercellular transport, gene unknown

221. GDP transport (reversible) (r_1801_REV)
   GDP [cytoplasm] -> GDP [Golgi]
   Note: Modeling reaction required for intercellular transport, gene unknown

222. GDP transport (r_1802)
   GDP [cytoplasm] -> GDP [nucleus]
   Note: Modeling reaction required for intercellular transport, gene unknown

223. GDP transport (reversible) (r_1802_REV)
   GDP [nucleus] -> GDP [cytoplasm]
   Note: Modeling reaction required for intercellular transport, gene unknown

224. guanosine transport (r_1823)
   guanosine [extracellular] -> guanosine [cytoplasm]
   Note: Modeling reaction required for intercellular transport, gene unknown

225. guanosine transport (r_1822)
   guanosine [cytoplasm] -> guanosine [mitochondrion]
   Note: Modeling reaction required for intercellular transport, gene unknown

226. H+ diffusion (r_1824)
   H+ [extracellular] -> H+ [cytoplasm]
   Note: Modeling reaction required for intercellular transport, gene unknown

227. H+ diffusion (r_1825)
   H+ [cytoplasm] -> H+ [endoplasmic reticulum]
   Note: Modeling reaction required for intercellular transport, gene unknown

228. H+ diffusion (reversible) (r_1825_REV)
   H+ [endoplasmic reticulum] -> H+ [cytoplasm]
   Note: Modeling reaction required for intercellular transport, gene unknown

229. H+ diffusion (r_1826)
   H+ [cytoplasm] -> H+ [Golgi]
   Note: Modeling reaction required for intercellular transport, gene unknown

230. H+ diffusion (reversible) (r_1826_REV)
   H+ [Golgi] -> H+ [cytoplasm]
   Note: Modeling reaction required for intercellular transport, gene unknown

231. H+ diffusion (r_1827)
   H+ [cytoplasm] -> H+ [lipid particle]
   Note: Modeling reaction required for intercellular transport, gene unknown

232. H+ diffusion (reversible) (r_1827_REV)
   H+ [lipid particle] -> H+ [cytoplasm]
   Note: Modeling reaction required for intercellular transport, gene unknown

233. H+ diffusion (r_1829)
   H+ [cytoplasm] -> H+ [nucleus]
   Note: Modeling reaction required for intercellular transport, gene unknown

234. H+ diffusion (reversible) (r_1829_REV)
   H+ [nucleus] -> H+ [cytoplasm]
   Note: Modeling reaction required for intercellular transport, gene unknown

235. H+ diffusion (r_1830)
   H+ [cytoplasm] -> H+ [peroxisome]
   Note: Modeling reaction required for intercellular transport, gene unknown

236. H+ diffusion (reversible) (r_1830_REV)
   H+ [peroxisome] -> H+ [cytoplasm]
   Note: Modeling reaction required for intercellular transport, gene unknown

237. H+ diffusion (r_1831)
   H+ [cytoplasm] -> H+ [vacuole]
   Note: Modeling reaction required for intercellular transport, gene unknown

238. H+ diffusion (reversible) (r_1831_REV)
   H+ [vacuole] -> H+ [cytoplasm]
   Note: Modeling reaction required for intercellular transport, gene unknown

239. hydrogen peroxide transport (r_1839)
   hydrogen peroxide [cytoplasm] -> hydrogen peroxide [nucleus]
   Note: Modeling reaction required for intercellular transport, gene unknown

240. hydrogen peroxide transport (reversible) (r_1839_REV)
   hydrogen peroxide [nucleus] -> hydrogen peroxide [cytoplasm]
   Note: Modeling reaction required for intercellular transport, gene unknown

241. inosine transport (r_1848)
   inosine [extracellular] -> inosine [cytoplasm]
   Note: Modeling reaction required for intercellular transport, gene unknown

242. L-alanine transport (r_1874)
   L-alanine [mitochondrion] -> L-alanine [cytoplasm]
   Note: Modeling reaction required for intercellular transport, gene unknown

243. L-alanine transport (reversible) (r_1183_REV_EXP_1)
   H+ [cytoplasm] + L-alanine [cytoplasm] -> H+ [extracellular] + L-alanine [extracellular]
   Genes: RHTO_00393
   Note: Included by getModelFromHomology

244. L-alanine transport (r_1183_EXP_1)
   H+ [extracellular] + L-alanine [extracellular] -> H+ [cytoplasm] + L-alanine [cytoplasm]
   Genes: RHTO_00393
   Note: Included by getModelFromHomology

245. L-alanine transport (reversible) (r_1183_REV_EXP_10)
   H+ [cytoplasm] + L-alanine [cytoplasm] -> H+ [extracellular] + L-alanine [extracellular]
   Genes: RHTO_07915
   Note: Included by getModelFromHomology

246. L-alanine transport (r_1183_EXP_10)
   H+ [extracellular] + L-alanine [extracellular] -> H+ [cytoplasm] + L-alanine [cytoplasm]
   Genes: RHTO_07915
   Note: Included by getModelFromHomology

247. L-alanine transport (reversible) (r_1183_REV_EXP_2)
   H+ [cytoplasm] + L-alanine [cytoplasm] -> H+ [extracellular] + L-alanine [extracellular]
   Genes: RHTO_00398
   Note: Included by getModelFromHomology

248. L-alanine transport (r_1183_EXP_2)
   H+ [extracellular] + L-alanine [extracellular] -> H+ [cytoplasm] + L-alanine [cytoplasm]
   Genes: RHTO_00398
   Note: Included by getModelFromHomology

249. L-alanine transport (reversible) (r_1183_REV_EXP_3)
   H+ [cytoplasm] + L-alanine [cytoplasm] -> H+ [extracellular] + L-alanine [extracellular]
   Genes: RHTO_01079
   Note: Included by getModelFromHomology

250. L-alanine transport (r_1183_EXP_3)
   H+ [extracellular] + L-alanine [extracellular] -> H+ [cytoplasm] + L-alanine [cytoplasm]
   Genes: RHTO_01079
   Note: Included by getModelFromHomology

251. L-alanine transport (reversible) (r_1183_REV_EXP_4)
   H+ [cytoplasm] + L-alanine [cytoplasm] -> H+ [extracellular] + L-alanine [extracellular]
   Genes: RHTO_01344
   Note: Included by getModelFromHomology

252. L-alanine transport (r_1183_EXP_4)
   H+ [extracellular] + L-alanine [extracellular] -> H+ [cytoplasm] + L-alanine [cytoplasm]
   Genes: RHTO_01344
   Note: Included by getModelFromHomology

253. L-alanine transport (reversible) (r_1183_REV_EXP_5)
   H+ [cytoplasm] + L-alanine [cytoplasm] -> H+ [extracellular] + L-alanine [extracellular]
   Genes: RHTO_01346
   Note: Included by getModelFromHomology

254. L-alanine transport (r_1183_EXP_5)
   H+ [extracellular] + L-alanine [extracellular] -> H+ [cytoplasm] + L-alanine [cytoplasm]
   Genes: RHTO_01346
   Note: Included by getModelFromHomology

255. L-alanine transport (reversible) (r_1183_REV_EXP_6)
   H+ [cytoplasm] + L-alanine [cytoplasm] -> H+ [extracellular] + L-alanine [extracellular]
   Genes: RHTO_02350
   Note: Included by getModelFromHomology

256. L-alanine transport (r_1183_EXP_6)
   H+ [extracellular] + L-alanine [extracellular] -> H+ [cytoplasm] + L-alanine [cytoplasm]
   Genes: RHTO_02350
   Note: Included by getModelFromHomology

257. L-alanine transport (reversible) (r_1183_REV_EXP_7)
   H+ [cytoplasm] + L-alanine [cytoplasm] -> H+ [extracellular] + L-alanine [extracellular]
   Genes: RHTO_03793
   Note: Included by getModelFromHomology

258. L-alanine transport (r_1183_EXP_7)
   H+ [extracellular] + L-alanine [extracellular] -> H+ [cytoplasm] + L-alanine [cytoplasm]
   Genes: RHTO_03793
   Note: Included by getModelFromHomology

259. L-alanine transport (reversible) (r_1183_REV_EXP_8)
   H+ [cytoplasm] + L-alanine [cytoplasm] -> H+ [extracellular] + L-alanine [extracellular]
   Genes: RHTO_07341
   Note: Included by getModelFromHomology

260. L-alanine transport (r_1183_EXP_8)
   H+ [extracellular] + L-alanine [extracellular] -> H+ [cytoplasm] + L-alanine [cytoplasm]
   Genes: RHTO_07341
   Note: Included by getModelFromHomology

261. L-alanine transport (reversible) (r_1183_REV_EXP_9)
   H+ [cytoplasm] + L-alanine [cytoplasm] -> H+ [extracellular] + L-alanine [extracellular]
   Genes: RHTO_07825
   Note: Included by getModelFromHomology

262. L-alanine transport (r_1183_EXP_9)
   H+ [extracellular] + L-alanine [extracellular] -> H+ [cytoplasm] + L-alanine [cytoplasm]
   Genes: RHTO_07825
   Note: Included by getModelFromHomology

263. L-carnitine transport (r_1882)
   (R)-carnitine [mitochondrion] -> (R)-carnitine [cytoplasm]
   Note: Modeling reaction required for intercellular transport, gene unknown

264. L-isoleucine transport (r_1898)
   L-isoleucine [mitochondrion] -> L-isoleucine [cytoplasm]
   Note: Modeling reaction required for intercellular transport, gene unknown

265. L-isoleucine transport (r_1203)
   H+ [vacuole] + L-isoleucine [cytoplasm] -> H+ [cytoplasm] + L-isoleucine [vacuole]
   Genes: RHTO_05155
   Note: Identified from homology to Yarrowia lipolytica

266. L-isoleucine transport (reversible) (r_1205_REV_EXP_1)
   H+ [cytoplasm] + L-isoleucine [cytoplasm] -> H+ [extracellular] + L-isoleucine [extracellular]
   Genes: RHTO_00393
   Note: Included by getModelFromHomology

267. L-isoleucine transport (r_1205_EXP_1)
   H+ [extracellular] + L-isoleucine [extracellular] -> H+ [cytoplasm] + L-isoleucine [cytoplasm]
   Genes: RHTO_00393
   Note: Included by getModelFromHomology

268. L-isoleucine transport (reversible) (r_1205_REV_EXP_2)
   H+ [cytoplasm] + L-isoleucine [cytoplasm] -> H+ [extracellular] + L-isoleucine [extracellular]
   Genes: RHTO_00398
   Note: Included by getModelFromHomology

269. L-isoleucine transport (r_1205_EXP_2)
   H+ [extracellular] + L-isoleucine [extracellular] -> H+ [cytoplasm] + L-isoleucine [cytoplasm]
   Genes: RHTO_00398
   Note: Included by getModelFromHomology

270. L-isoleucine transport (reversible) (r_1205_REV_EXP_3)
   H+ [cytoplasm] + L-isoleucine [cytoplasm] -> H+ [extracellular] + L-isoleucine [extracellular]
   Genes: RHTO_01079
   Note: Included by getModelFromHomology

271. L-isoleucine transport (r_1205_EXP_3)
   H+ [extracellular] + L-isoleucine [extracellular] -> H+ [cytoplasm] + L-isoleucine [cytoplasm]
   Genes: RHTO_01079
   Note: Included by getModelFromHomology

272. L-isoleucine transport (reversible) (r_1205_REV_EXP_4)
   H+ [cytoplasm] + L-isoleucine [cytoplasm] -> H+ [extracellular] + L-isoleucine [extracellular]
   Genes: RHTO_01344
   Note: Included by getModelFromHomology

273. L-isoleucine transport (r_1205_EXP_4)
   H+ [extracellular] + L-isoleucine [extracellular] -> H+ [cytoplasm] + L-isoleucine [cytoplasm]
   Genes: RHTO_01344
   Note: Included by getModelFromHomology

274. L-isoleucine transport (reversible) (r_1205_REV_EXP_5)
   H+ [cytoplasm] + L-isoleucine [cytoplasm] -> H+ [extracellular] + L-isoleucine [extracellular]
   Genes: RHTO_01346
   Note: Included by getModelFromHomology

275. L-isoleucine transport (r_1205_EXP_5)
   H+ [extracellular] + L-isoleucine [extracellular] -> H+ [cytoplasm] + L-isoleucine [cytoplasm]
   Genes: RHTO_01346
   Note: Included by getModelFromHomology

276. L-isoleucine transport (reversible) (r_1205_REV_EXP_6)
   H+ [cytoplasm] + L-isoleucine [cytoplasm] -> H+ [extracellular] + L-isoleucine [extracellular]
   Genes: RHTO_02350
   Note: Included by getModelFromHomology

277. L-isoleucine transport (r_1205_EXP_6)
   H+ [extracellular] + L-isoleucine [extracellular] -> H+ [cytoplasm] + L-isoleucine [cytoplasm]
   Genes: RHTO_02350
   Note: Included by getModelFromHomology

278. L-isoleucine transport (reversible) (r_1205_REV_EXP_7)
   H+ [cytoplasm] + L-isoleucine [cytoplasm] -> H+ [extracellular] + L-isoleucine [extracellular]
   Genes: RHTO_07341
   Note: Included by getModelFromHomology

279. L-isoleucine transport (r_1205_EXP_7)
   H+ [extracellular] + L-isoleucine [extracellular] -> H+ [cytoplasm] + L-isoleucine [cytoplasm]
   Genes: RHTO_07341
   Note: Included by getModelFromHomology

280. L-isoleucine transport (reversible) (r_1205_REV_EXP_8)
   H+ [cytoplasm] + L-isoleucine [cytoplasm] -> H+ [extracellular] + L-isoleucine [extracellular]
   Genes: RHTO_07825
   Note: Included by getModelFromHomology

281. L-isoleucine transport (r_1205_EXP_8)
   H+ [extracellular] + L-isoleucine [extracellular] -> H+ [cytoplasm] + L-isoleucine [cytoplasm]
   Genes: RHTO_07825
   Note: Included by getModelFromHomology

282. L-isoleucine transport (reversible) (r_1205_REV_EXP_9)
   H+ [cytoplasm] + L-isoleucine [cytoplasm] -> H+ [extracellular] + L-isoleucine [extracellular]
   Genes: RHTO_07915
   Note: Included by getModelFromHomology

283. L-isoleucine transport (r_1205_EXP_9)
   H+ [extracellular] + L-isoleucine [extracellular] -> H+ [cytoplasm] + L-isoleucine [cytoplasm]
   Genes: RHTO_07915
   Note: Included by getModelFromHomology

284. methionine transport (r_1935)
   L-methionine [mitochondrion] -> L-methionine [cytoplasm]
   Note: Modeling reaction required for intercellular transport, gene unknown

285. L-methionine transport (reversible) (r_1214_REV_EXP_1)
   H+ [cytoplasm] + L-methionine [cytoplasm] -> H+ [extracellular] + L-methionine [extracellular]
   Genes: RHTO_00393
   Note: Included by getModelFromHomology

286. L-methionine transport (r_1214_EXP_1)
   H+ [extracellular] + L-methionine [extracellular] -> H+ [cytoplasm] + L-methionine [cytoplasm]
   Genes: RHTO_00393
   Note: Included by getModelFromHomology

287. L-methionine transport (reversible) (r_1214_REV_EXP_2)
   H+ [cytoplasm] + L-methionine [cytoplasm] -> H+ [extracellular] + L-methionine [extracellular]
   Genes: RHTO_00398
   Note: Included by getModelFromHomology

288. L-methionine transport (r_1214_EXP_2)
   H+ [extracellular] + L-methionine [extracellular] -> H+ [cytoplasm] + L-methionine [cytoplasm]
   Genes: RHTO_00398
   Note: Included by getModelFromHomology

289. L-methionine transport (reversible) (r_1214_REV_EXP_3)
   H+ [cytoplasm] + L-methionine [cytoplasm] -> H+ [extracellular] + L-methionine [extracellular]
   Genes: RHTO_01079
   Note: Included by getModelFromHomology

290. L-methionine transport (r_1214_EXP_3)
   H+ [extracellular] + L-methionine [extracellular] -> H+ [cytoplasm] + L-methionine [cytoplasm]
   Genes: RHTO_01079
   Note: Included by getModelFromHomology

291. L-methionine transport (reversible) (r_1214_REV_EXP_4)
   H+ [cytoplasm] + L-methionine [cytoplasm] -> H+ [extracellular] + L-methionine [extracellular]
   Genes: RHTO_01344
   Note: Included by getModelFromHomology

292. L-methionine transport (r_1214_EXP_4)
   H+ [extracellular] + L-methionine [extracellular] -> H+ [cytoplasm] + L-methionine [cytoplasm]
   Genes: RHTO_01344
   Note: Included by getModelFromHomology

293. L-methionine transport (reversible) (r_1214_REV_EXP_5)
   H+ [cytoplasm] + L-methionine [cytoplasm] -> H+ [extracellular] + L-methionine [extracellular]
   Genes: RHTO_01346
   Note: Included by getModelFromHomology

294. L-methionine transport (r_1214_EXP_5)
   H+ [extracellular] + L-methionine [extracellular] -> H+ [cytoplasm] + L-methionine [cytoplasm]
   Genes: RHTO_01346
   Note: Included by getModelFromHomology

295. L-methionine transport (reversible) (r_1214_REV_EXP_6)
   H+ [cytoplasm] + L-methionine [cytoplasm] -> H+ [extracellular] + L-methionine [extracellular]
   Genes: RHTO_02350
   Note: Included by getModelFromHomology

296. L-methionine transport (r_1214_EXP_6)
   H+ [extracellular] + L-methionine [extracellular] -> H+ [cytoplasm] + L-methionine [cytoplasm]
   Genes: RHTO_02350
   Note: Included by getModelFromHomology

297. L-methionine transport (reversible) (r_1214_REV_EXP_7)
   H+ [cytoplasm] + L-methionine [cytoplasm] -> H+ [extracellular] + L-methionine [extracellular]
   Genes: RHTO_07341
   Note: Included by getModelFromHomology

298. L-methionine transport (r_1214_EXP_7)
   H+ [extracellular] + L-methionine [extracellular] -> H+ [cytoplasm] + L-methionine [cytoplasm]
   Genes: RHTO_07341
   Note: Included by getModelFromHomology

299. L-methionine transport (reversible) (r_1214_REV_EXP_8)
   H+ [cytoplasm] + L-methionine [cytoplasm] -> H+ [extracellular] + L-methionine [extracellular]
   Genes: RHTO_07825
   Note: Included by getModelFromHomology

300. L-methionine transport (r_1214_EXP_8)
   H+ [extracellular] + L-methionine [extracellular] -> H+ [cytoplasm] + L-methionine [cytoplasm]
   Genes: RHTO_07825
   Note: Included by getModelFromHomology

301. L-methionine transport (reversible) (r_1214_REV_EXP_9)
   H+ [cytoplasm] + L-methionine [cytoplasm] -> H+ [extracellular] + L-methionine [extracellular]
   Genes: RHTO_07915
   Note: Included by getModelFromHomology

302. L-methionine transport (r_1214_EXP_9)
   H+ [extracellular] + L-methionine [extracellular] -> H+ [cytoplasm] + L-methionine [cytoplasm]
   Genes: RHTO_07915
   Note: Included by getModelFromHomology

303. NADPH transport (r_1964)
   NADPH [cytoplasm] -> NADPH [endoplasmic reticulum]
   Note: Modeling reaction required for intercellular transport, gene unknown

304. NADPH transport (reversible) (r_1964_REV)
   NADPH [endoplasmic reticulum] -> NADPH [cytoplasm]
   Note: Modeling reaction required for intercellular transport, gene unknown

305. NH3 transport (r_1965)
   ammonium [cytoplasm] -> ammonium [mitochondrion]
   Note: Modeling reaction required for intercellular transport, gene unknown

306. NH3 transport (reversible) (r_1965_REV)
   ammonium [mitochondrion] -> ammonium [cytoplasm]
   Note: Modeling reaction required for intercellular transport, gene unknown

307. NMN transport (r_1972)
   NMN [extracellular] -> NMN [cytoplasm]
   Note: Modeling reaction required for intercellular transport, gene unknown

308. NMN transport (r_1970)
   NMN [cytoplasm] -> NMN [nucleus]
   Note: Modeling reaction required for intercellular transport, gene unknown

309. NMN transport (reversible) (r_1970_REV)
   NMN [nucleus] -> NMN [cytoplasm]
   Note: Modeling reaction required for intercellular transport, gene unknown

310. NMN transport (r_1971)
   NMN [cytoplasm] -> NMN [peroxisome]
   Note: Modeling reaction required for intercellular transport, gene unknown

311. NMN transport (reversible) (r_1971_REV)
   NMN [peroxisome] -> NMN [cytoplasm]
   Note: Modeling reaction required for intercellular transport, gene unknown

312. O2 transport (r_1977)
   oxygen [cytoplasm] -> oxygen [endoplasmic reticulum]
   Note: Modeling reaction required for intercellular transport, gene unknown

313. O2 transport (reversible) (r_1977_REV)
   oxygen [endoplasmic reticulum] -> oxygen [cytoplasm]
   Note: Modeling reaction required for intercellular transport, gene unknown

314. O2 transport (r_1978)
   oxygen [cytoplasm] -> oxygen [mitochondrion]
   Note: Modeling reaction required for intercellular transport, gene unknown

315. O2 transport (reversible) (r_1978_REV)
   oxygen [mitochondrion] -> oxygen [cytoplasm]
   Note: Modeling reaction required for intercellular transport, gene unknown

316. O2 transport (r_1979)
   oxygen [extracellular] -> oxygen [cytoplasm]
   Note: Modeling reaction required for intercellular transport, gene unknown

317. O2 transport (reversible) (r_1979_REV)
   oxygen [cytoplasm] -> oxygen [extracellular]
   Note: Modeling reaction required for intercellular transport, gene unknown

318. O2 transport (r_1980)
   oxygen [cytoplasm] -> oxygen [peroxisome]
   Note: Modeling reaction required for intercellular transport, gene unknown

319. O2 transport (reversible) (r_1980_REV)
   oxygen [peroxisome] -> oxygen [cytoplasm]
   Note: Modeling reaction required for intercellular transport, gene unknown

320. oxidized glutathione uniport (r_1990)
   glutathione disulfide [extracellular] -> glutathione disulfide [cytoplasm]
   Note: Modeling reaction required for intercellular transport, gene unknown

321. phosphate transport (r_2008)
   phosphate [cytoplasm] -> phosphate [vacuole]
   Note: Modeling reaction required for intercellular transport, gene unknown

322. phosphate transport (reversible) (r_2008_REV)
   phosphate [vacuole] -> phosphate [cytoplasm]
   Note: Modeling reaction required for intercellular transport, gene unknown

323. pyrophosphate transport (r_2032)
   diphosphate [cytoplasm] -> diphosphate [mitochondrion]
   Note: Modeling reaction required for intercellular transport, gene unknown

324. pyrophosphate transport (reversible) (r_2032_REV)
   diphosphate [mitochondrion] -> diphosphate [cytoplasm]
   Note: Modeling reaction required for intercellular transport, gene unknown

325. riboflavin transport (r_2040)
   riboflavin [extracellular] -> riboflavin [cytoplasm]
   Note: Modeling reaction required for intercellular transport, gene unknown

326. riboflavin transport (r_2039)
   riboflavin [cytoplasm] -> riboflavin [mitochondrion]
   Note: Modeling reaction required for intercellular transport, gene unknown

327. ribose transporter (r_2041)
   D-ribose [extracellular] -> D-ribose [cytoplasm]
   Note: Modeling reaction required for intercellular transport, gene unknown

328. water diffusion (r_2094)
   H2O [cytoplasm] -> H2O [endoplasmic reticulum]
   Note: Modeling reaction required for intercellular transport, gene unknown

329. water diffusion (reversible) (r_2094_REV)
   H2O [endoplasmic reticulum] -> H2O [cytoplasm]
   Note: Modeling reaction required for intercellular transport, gene unknown

330. water diffusion (r_2095)
   H2O [cytoplasm] -> H2O [Golgi]
   Note: Modeling reaction required for intercellular transport, gene unknown

331. water diffusion (reversible) (r_2095_REV)
   H2O [Golgi] -> H2O [cytoplasm]
   Note: Modeling reaction required for intercellular transport, gene unknown

332. water diffusion (r_2096)
   H2O [cytoplasm] -> H2O [mitochondrion]
   Note: Modeling reaction required for intercellular transport, gene unknown

333. water diffusion (reversible) (r_2096_REV)
   H2O [mitochondrion] -> H2O [cytoplasm]
   Note: Modeling reaction required for intercellular transport, gene unknown

334. water diffusion (r_2097)
   H2O [cytoplasm] -> H2O [nucleus]
   Note: Modeling reaction required for intercellular transport, gene unknown

335. water diffusion (reversible) (r_2097_REV)
   H2O [nucleus] -> H2O [cytoplasm]
   Note: Modeling reaction required for intercellular transport, gene unknown

336. water diffusion (r_2098)
   H2O [cytoplasm] -> H2O [peroxisome]
   Note: Modeling reaction required for intercellular transport, gene unknown

337. water diffusion (reversible) (r_2098_REV)
   H2O [peroxisome] -> H2O [cytoplasm]
   Note: Modeling reaction required for intercellular transport, gene unknown

338. water diffusion (r_2099)
   H2O [cytoplasm] -> H2O [vacuole]
   Note: Modeling reaction required for intercellular transport, gene unknown

339. water diffusion (reversible) (r_2099_REV)
   H2O [vacuole] -> H2O [cytoplasm]
   Note: Modeling reaction required for intercellular transport, gene unknown

340. coenzyme A: cytoplasm to LP (r_2125)
   coenzyme A [cytoplasm] -> coenzyme A [lipid particle]
   Note: Modeling reaction required for intercellular transport, gene unknown

341. coenzyme A: cytoplasm to LP (reversible) (r_2125_REV)
   coenzyme A [lipid particle] -> coenzyme A [cytoplasm]
   Note: Modeling reaction required for intercellular transport, gene unknown

342. proton leak (r_2129)
   H+ [cytoplasm] -> H+ [mitochondrion]
   Note: Modeling reaction required for intercellular transport, gene unknown

343. H+ transport, cytoplasm-ER membrane (r_3525)
   H+ [cytoplasm] -> H+ [endoplasmic reticulum membrane]
   Note: Modeling reaction required for intercellular transport, gene unknown

344. H+ transport, cytoplasm-ER membrane (reversible) (r_3525_REV)
   H+ [endoplasmic reticulum membrane] -> H+ [cytoplasm]
   Note: Modeling reaction required for intercellular transport, gene unknown

345. H2O transport, cytoplasm-ER membrane (r_3526)
   H2O [cytoplasm] -> H2O [endoplasmic reticulum membrane]
   Note: Modeling reaction required for intercellular transport, gene unknown

346. H2O transport, cytoplasm-ER membrane (reversible) (r_3526_REV)
   H2O [endoplasmic reticulum membrane] -> H2O [cytoplasm]
   Note: Modeling reaction required for intercellular transport, gene unknown

347. CO2 transport, cytoplasm-ER membrane (r_3527)
   carbon dioxide [cytoplasm] -> carbon dioxide [endoplasmic reticulum membrane]
   Note: Modeling reaction required for intercellular transport, gene unknown

348. CO2 transport, cytoplasm-ER membrane (reversible) (r_3527_REV)
   carbon dioxide [endoplasmic reticulum membrane] -> carbon dioxide [cytoplasm]
   Note: Modeling reaction required for intercellular transport, gene unknown

349. coenzyme A transport, cytoplasm-ER membrane (r_3528)
   coenzyme A [cytoplasm] -> coenzyme A [endoplasmic reticulum membrane]
   Note: Modeling reaction required for intercellular transport, gene unknown

350. coenzyme A transport, cytoplasm-ER membrane (reversible) (r_3528_REV)
   coenzyme A [endoplasmic reticulum membrane] -> coenzyme A [cytoplasm]
   Note: Modeling reaction required for intercellular transport, gene unknown

351. NADPH transport, cytoplasm-ER membrane (r_3529)
   NADPH [cytoplasm] -> NADPH [endoplasmic reticulum membrane]
   Note: Modeling reaction required for intercellular transport, gene unknown

352. NADPH transport, cytoplasm-ER membrane (reversible) (r_3529_REV)
   NADPH [endoplasmic reticulum membrane] -> NADPH [cytoplasm]
   Note: Modeling reaction required for intercellular transport, gene unknown

353. O2 transport, cytoplasm-ER membrane (r_3531)
   oxygen [cytoplasm] -> oxygen [endoplasmic reticulum membrane]
   Note: Modeling reaction required for intercellular transport, gene unknown

354. O2 transport, cytoplasm-ER membrane (reversible) (r_3531_REV)
   oxygen [endoplasmic reticulum membrane] -> oxygen [cytoplasm]
   Note: Modeling reaction required for intercellular transport, gene unknown

355. NADH transport, cytoplasm-ER membrane (r_3532)
   NADH [cytoplasm] -> NADH [endoplasmic reticulum membrane]
   Note: Modeling reaction required for intercellular transport, gene unknown

356. NADH transport, cytoplasm-ER membrane (reversible) (r_3532_REV)
   NADH [endoplasmic reticulum membrane] -> NADH [cytoplasm]
   Note: Modeling reaction required for intercellular transport, gene unknown

357. NAD transport, cytoplasm-ER membrane (r_3533)
   NAD [cytoplasm] -> NAD [endoplasmic reticulum membrane]
   Note: Modeling reaction required for intercellular transport, gene unknown

358. NAD transport, cytoplasm-ER membrane (reversible) (r_3533_REV)
   NAD [endoplasmic reticulum membrane] -> NAD [cytoplasm]
   Note: Modeling reaction required for intercellular transport, gene unknown

359. diphosphate transport, cytoplasm-ER membrane (r_3536)
   diphosphate [cytoplasm] -> diphosphate [endoplasmic reticulum membrane]
   Note: Modeling reaction required for intercellular transport, gene unknown

360. diphosphate transport, cytoplasm-ER membrane (reversible) (r_3536_REV)
   diphosphate [endoplasmic reticulum membrane] -> diphosphate [cytoplasm]
   Note: Modeling reaction required for intercellular transport, gene unknown

361. phosphate transport, cytoplasm-ER membrane (r_3537)
   phosphate [cytoplasm] -> phosphate [endoplasmic reticulum membrane]
   Note: Modeling reaction required for intercellular transport, gene unknown

362. phosphate transport, cytoplasm-ER membrane (reversible) (r_3537_REV)
   phosphate [endoplasmic reticulum membrane] -> phosphate [cytoplasm]
   Note: Modeling reaction required for intercellular transport, gene unknown

363. CMP transport, cytoplasm-ER membrane (r_3540)
   CMP [cytoplasm] -> CMP [endoplasmic reticulum membrane]
   Note: Modeling reaction required for intercellular transport, gene unknown

364. CMP transport, cytoplasm-ER membrane (reversible) (r_3540_REV)
   CMP [endoplasmic reticulum membrane] -> CMP [cytoplasm]
   Note: Modeling reaction required for intercellular transport, gene unknown

365. ATP transport, cytoplasm-ER membrane (r_3543)
   ATP [cytoplasm] -> ATP [endoplasmic reticulum membrane]
   Note: Modeling reaction required for intercellular transport, gene unknown

366. ATP transport, cytoplasm-ER membrane (reversible) (r_3543_REV)
   ATP [endoplasmic reticulum membrane] -> ATP [cytoplasm]
   Note: Modeling reaction required for intercellular transport, gene unknown

367. AMP transport, cytoplasm-ER membrane (r_3544)
   AMP [cytoplasm] -> AMP [endoplasmic reticulum membrane]
   Note: Modeling reaction required for intercellular transport, gene unknown

368. AMP transport, cytoplasm-ER membrane (reversible) (r_3544_REV)
   AMP [endoplasmic reticulum membrane] -> AMP [cytoplasm]
   Note: Modeling reaction required for intercellular transport, gene unknown

369. NADPH transport, cytoplasm-lipid particle (r_3583)
   NADPH [cytoplasm] -> NADPH [lipid particle]
   Note: Modeling reaction required for intercellular transport, gene unknown

370. NADPH transport, cytoplasm-lipid particle (reversible) (r_3583_REV)
   NADPH [lipid particle] -> NADPH [cytoplasm]
   Note: Modeling reaction required for intercellular transport, gene unknown

371. ATP transport, cytoplasm-lipid particle (r_3585)
   ATP [cytoplasm] -> ATP [lipid particle]
   Note: Modeling reaction required for intercellular transport, gene unknown

372. ATP transport, cytoplasm-lipid particle (reversible) (r_3585_REV)
   ATP [lipid particle] -> ATP [cytoplasm]
   Note: Modeling reaction required for intercellular transport, gene unknown

373. AMP transport, cytoplasm-lipid particle (r_3586)
   AMP [cytoplasm] -> AMP [lipid particle]
   Note: Modeling reaction required for intercellular transport, gene unknown

374. AMP transport, cytoplasm-lipid particle (reversible) (r_3586_REV)
   AMP [lipid particle] -> AMP [cytoplasm]
   Note: Modeling reaction required for intercellular transport, gene unknown

375. diphosphate transport, cytoplasm-lipid particle (r_3587)
   diphosphate [cytoplasm] -> diphosphate [lipid particle]
   Note: Modeling reaction required for intercellular transport, gene unknown

376. diphosphate transport, cytoplasm-lipid particle (reversible) (r_3587_REV)
   diphosphate [lipid particle] -> diphosphate [cytoplasm]
   Note: Modeling reaction required for intercellular transport, gene unknown

377. H2O transport, cytoplasm-lipid particle (r_3596)
   H2O [cytoplasm] -> H2O [lipid particle]
   Note: Modeling reaction required for intercellular transport, gene unknown

378. H2O transport, cytoplasm-lipid particle (reversible) (r_3596_REV)
   H2O [lipid particle] -> H2O [cytoplasm]
   Note: Modeling reaction required for intercellular transport, gene unknown

379. ATP transport, cytoplasm-cell envelope (r_3601)
   ATP [cytoplasm] -> ATP [cell envelope]
   Note: Modeling reaction required for intercellular transport, gene unknown

380. ATP transport, cytoplasm-cell envelope (reversible) (r_3601_REV)
   ATP [cell envelope] -> ATP [cytoplasm]
   Note: Modeling reaction required for intercellular transport, gene unknown

381. ADP transport, cytoplasm-cell envelope (r_3602)
   ADP [cytoplasm] -> ADP [cell envelope]
   Note: Modeling reaction required for intercellular transport, gene unknown

382. ADP transport, cytoplasm-cell envelope (reversible) (r_3602_REV)
   ADP [cell envelope] -> ADP [cytoplasm]
   Note: Modeling reaction required for intercellular transport, gene unknown

383. H+ transport, cytoplasm-cell envelope (r_3603)
   H+ [cytoplasm] -> H+ [cell envelope]
   Note: Modeling reaction required for intercellular transport, gene unknown

384. H+ transport, cytoplasm-cell envelope (reversible) (r_3603_REV)
   H+ [cell envelope] -> H+ [cytoplasm]
   Note: Modeling reaction required for intercellular transport, gene unknown

385. H2O transport, cytoplasm-cell envelope (r_3604)
   H2O [cytoplasm] -> H2O [cell envelope]
   Note: Modeling reaction required for intercellular transport, gene unknown

386. H2O transport, cytoplasm-cell envelope (reversible) (r_3604_REV)
   H2O [cell envelope] -> H2O [cytoplasm]
   Note: Modeling reaction required for intercellular transport, gene unknown

387. phosphate transport, cytoplasm-cell envelope (r_3605)
   phosphate [cytoplasm] -> phosphate [cell envelope]
   Note: Modeling reaction required for intercellular transport, gene unknown